Reactions with no subsystem in Saccharomyces cerevisiae S288C (part 26 of 120)
Subsystem of modelSCE_galactosidase (edkerk/pcSecYeastSpecies), a genome-scale metabolic model of Saccharomyces cerevisiae S288C. It holds 21264 reactions and 874 genes.

reaction | equation | compartment | EC | gene rule | PMID
YCR028C ERAD misfold sec Kar2p complex | 13 H2O + 13 ATP + YCR028C → 13 H+ + 13 phosphate + 13 ADP + YCR028C_misf | endoplasmic reticulum | - | - | -
YCR028C_ERAD2B | YCR028C_misf → YCR028C_misf_G1 | endoplasmic reticulum | - | - | -
YCR028C_ER no real function3 | YCR028C_misf_G1 → YCR028C_misf_G2 | endoplasmic reticulum | - | - | -
YCR028C_ER no real function4 | YCR028C_misf_G2 → YCR028C_misf_G3 | endoplasmic reticulum | - | - | -
YCR028C_GPImisfoldII | YCR028C_misf_G3 → YCR028C_misf_G4 | endoplasmic reticulum | - | - | -
YCR028C_Survaliancecplx formation of misfoled protein_Yos9p_Hrd3p_Hrd1p_Usa1p_Der1p | YCR028C_misf_G4 → YCR028C_misf_G5 | endoplasmic reticulum | - | - | -
YCR028C_cycle_accumulation | YCR028C_misf → YCR028C_misf2 | endoplasmic reticulum | - | - | -
YCR028C cycle accumulation sec acc kar2p complex | 130 H2O + 130 ATP + YCR028C_misf2 → 130 H+ + 130 phosphate + 130 ADP + YCR028C_misfolding_acc | endoplasmic reticulum | - | - | -
YCR028C ERAD sec Dsk2p Rad23p Uba1p complex | YCR028C_misf_G6 → YCR028C_misfolding | cytoplasm | - | - | -
YCR028C_degradation_misfolding_c | YCR028C_misfolding → YCR028C_subunit | cytoplasm | - | - | -
r_YCR028C_subunit_degradation | 638 H2O + 638 ATP + YCR028C_subunit → 638 H+ + 638 phosphate + 19 L-glutamate + 19 L-methionine + 35 L-alanine + 14 L-glutamine + 638 ADP + 23 L-aspartate + 31 L-glycine + 24 L-arginine + 25 L-asparagine + 40 L-serine + 9 L-cysteine + 9 L-histidine + 36 L-isoleucine + 17 L-proline + 20 L-threonine + 16 L-tryptophan + 16 L-tyrosine + 47 L-leucine + 17 L-lysine + 37 L-phenylalanine + 38 L-valine | cytoplasm | - | - | -
YCR028C_COPII_TransM_ERGL1B_sec_Sec12p_Sar1p_Sec23p_Sec24p_Bet1p_Bos1p_complex Pre budding complex forming for soluble proteins | H2O + GTP + YCR028C → H+ + phosphate + GDP + YCR028C_COP_coated | endoplasmic reticulum | - | - | -
YCR028C Mature | YCR028C → YCR028C_mature | Golgi | - | - | -
YCR034W ERAD misfold sec Kar2p complex | 9 H2O + 9 ATP + YCR034W → 9 H+ + 9 phosphate + 9 ADP + YCR034W_misf | endoplasmic reticulum | - | - | -
YCR034W_ERAD2B | YCR034W_misf → YCR034W_misf_G1 | endoplasmic reticulum | - | - | -
YCR034W_ER no real function3 | YCR034W_misf_G1 → YCR034W_misf_G2 | endoplasmic reticulum | - | - | -
YCR034W_ER no real function4 | YCR034W_misf_G2 → YCR034W_misf_G3 | endoplasmic reticulum | - | - | -
YCR034W_GPImisfoldII | YCR034W_misf_G3 → YCR034W_misf_G4 | endoplasmic reticulum | - | - | -
YCR034W sec Cue1p Ubc6p Ubc7p Hrd1p Hrd3p Der1p complex | YCR034W_misf_G4 → YCR034W_misf_G5 | endoplasmic reticulum | - | - | -
YCR034W_ERADM2_sec_Cue1p_Ubc6p_Ubc7p_Doa10p_complex | YCR034W_misf_G4 → YCR034W_misf_G5 | endoplasmic reticulum | - | - | -
YCR034W_cycle_accumulation | YCR034W_misf → YCR034W_misf2 | endoplasmic reticulum | - | - | -
YCR034W cycle accumulation sec acc kar2p complex | 90 H2O + 90 ATP + YCR034W_misf2 → 90 H+ + 90 phosphate + 90 ADP + YCR034W_misfolding_acc | endoplasmic reticulum | - | - | -
YCR034W ERAD sec Dsk2p Rad23p Uba1p complex | YCR034W_misf_G6 → YCR034W_misfolding | cytoplasm | - | - | -
YCR034W_degradation_misfolding_c | YCR034W_misfolding → YCR034W_subunit | cytoplasm | - | - | -
r_YCR034W_subunit_degradation | 451 H2O + 451 ATP + YCR034W_subunit → 451 H+ + 451 phosphate + 9 L-glutamate + 6 L-methionine + 19 L-alanine + 12 L-glutamine + 451 ADP + 7 L-aspartate + 18 L-glycine + 14 L-arginine + 12 L-asparagine + 18 L-serine + 5 L-cysteine + 13 L-histidine + 24 L-isoleucine + 19 L-proline + 24 L-threonine + 7 L-tryptophan + 22 L-tyrosine + 43 L-leucine + 17 L-lysine + 26 L-phenylalanine + 33 L-valine | cytoplasm | - | - | -
YCR034W_COPII_TransM_ERGL1B_sec_Sec12p_Sar1p_Sec23p_Sec24p_Bet1p_Bos1p_complex Pre budding complex forming for soluble proteins | H2O + GTP + YCR034W → H+ + phosphate + GDP + YCR034W_COP_coated | endoplasmic reticulum | - | - | -
YCR034W Mature | YCR034W → YCR034W_mature | Golgi | - | - | -
YCR034W_mature_GLER3_final demand | YCR034W_mature → YCR034W_folding | endoplasmic reticulum | - | - | -
YCR037C_degradation_misfolding_c | YCR037C_misfolding → YCR037C_subunit | cytoplasm | - | - | -
r_YCR037C_subunit_degradation | 1199 H2O + 1199 ATP + YCR037C_subunit → 1199 H+ + 1199 phosphate + 53 L-glutamate + 26 L-methionine + 58 L-alanine + 27 L-glutamine + 1199 ADP + 46 L-aspartate + 56 L-glycine + 25 L-arginine + 41 L-asparagine + 85 L-serine + 11 L-cysteine + 13 L-histidine + 77 L-isoleucine + 36 L-proline + 58 L-threonine + 12 L-tryptophan + 22 L-tyrosine + 106 L-leucine + 65 L-lysine + 54 L-phenylalanine + 53 L-valine | cytoplasm | - | - | -
YCR037C M8 GLNG Golgi N linked glycosylation I sec Och1p complex | 3 GDP-alpha-D-mannose + YCR037C_M8 → 3 GDP + YCR037C_M8_GNG_G1 | Golgi | - | - | -
YCR037C M8 GLNG Golgi N linked glycosylation II sec MPOLI complex | 27 GDP-alpha-D-mannose + YCR037C_M8_GNG_G1 → 27 GDP + YCR037C_M8_GNG_G2 | Golgi | - | - | -
YCR037C M8 GLNG Golgi N linked glycosylation III sec MPoLII complex | 90 GDP-alpha-D-mannose + YCR037C_M8_GNG_G2 → 90 GDP + YCR037C_M8_GNG_G3 | Golgi | - | - | -
YCR037C M8 GLNG Golgi N linked glycosylation II sec Mnn1p Mnn2p Mnn5p complex | 3 GDP-alpha-D-mannose + YCR037C_M8_GNG_G3 → 3 GDP + YCR037C_M8_GNG_G4 | Golgi | - | - | -
YCR037C_M8_GNG_G4 Mature | YCR037C_M8_GNG_G4 → YCR037C_M8_GNG_G4_mature | Golgi | - | - | -
YCR048W ERAD misfold sec Kar2p complex | 15 H2O + 15 ATP + YCR048W → 15 H+ + 15 phosphate + 15 ADP + YCR048W_misf | endoplasmic reticulum | - | - | -
YCR048W_ERAD2B | YCR048W_misf → YCR048W_misf_G1 | endoplasmic reticulum | - | - | -
YCR048W_ER no real function3 | YCR048W_misf_G1 → YCR048W_misf_G2 | endoplasmic reticulum | - | - | -
YCR048W_ER no real function4 | YCR048W_misf_G2 → YCR048W_misf_G3 | endoplasmic reticulum | - | - | -
YCR048W_GPImisfoldII | YCR048W_misf_G3 → YCR048W_misf_G4 | endoplasmic reticulum | - | - | -
YCR048W sec Cue1p Ubc6p Ubc7p Hrd1p Hrd3p Der1p complex | YCR048W_misf_G4 → YCR048W_misf_G5 | endoplasmic reticulum | - | - | -
YCR048W_ERADM2_sec_Cue1p_Ubc6p_Ubc7p_Doa10p_complex | YCR048W_misf_G4 → YCR048W_misf_G5 | endoplasmic reticulum | - | - | -
YCR048W_cycle_accumulation | YCR048W_misf → YCR048W_misf2 | endoplasmic reticulum | - | - | -
YCR048W cycle accumulation sec acc kar2p complex | 150 H2O + 150 ATP + YCR048W_misf2 → 150 H+ + 150 phosphate + 150 ADP + YCR048W_misfolding_acc | endoplasmic reticulum | - | - | -
YCR048W ERAD sec Dsk2p Rad23p Uba1p complex | YCR048W_misf_G6 → YCR048W_misfolding | cytoplasm | - | - | -
YCR048W_degradation_misfolding_c | YCR048W_misfolding → YCR048W_subunit | cytoplasm | - | - | -
r_YCR048W_subunit_degradation | 793 H2O + 793 ATP + YCR048W_subunit → 793 H+ + 793 phosphate + 34 L-glutamate + 22 L-methionine + 33 L-alanine + 22 L-glutamine + 793 ADP + 22 L-aspartate + 19 L-glycine + 27 L-arginine + 22 L-asparagine + 46 L-serine + 12 L-cysteine + 15 L-histidine + 30 L-isoleucine + 23 L-proline + 44 L-threonine + 16 L-tryptophan + 27 L-tyrosine + 57 L-leucine + 35 L-lysine + 59 L-phenylalanine + 46 L-valine | cytoplasm | - | - | -
YCR048W_COPII_TransM_ERGL1B_sec_Sec12p_Sar1p_Sec23p_Sec24p_Bet1p_Bos1p_complex Pre budding complex forming for soluble proteins | H2O + GTP + YCR048W → H+ + phosphate + GDP + YCR048W_COP_coated | endoplasmic reticulum | - | - | -
YCR048W Mature | YCR048W → YCR048W_mature | Golgi | - | - | -
YCR053W folding into n | YCR053W_peptide → YCR053W_folding | nucleus | - | - | -
YCR053W Misfolding | YCR053W_folding → YCR053W_misfolding | nucleus | - | - | -
YCR053W Misfolding | YCR053W_misfolding → YCR053W_subunit | nucleus | - | - | -
YCR068W_degradation_misfolding_c | YCR068W_misfolding → YCR068W_subunit | cytoplasm | - | - | -
r_YCR068W_subunit_degradation | 648 H2O + 648 ATP + YCR068W_subunit → 648 H+ + 648 phosphate + 38 L-glutamate + 13 L-methionine + 30 L-alanine + 9 L-glutamine + 648 ADP + 29 L-aspartate + 37 L-glycine + 25 L-arginine + 19 L-asparagine + 37 L-serine + 17 L-cysteine + 13 L-histidine + 22 L-isoleucine + 24 L-proline + 41 L-threonine + 12 L-tryptophan + 23 L-tyrosine + 39 L-leucine + 20 L-lysine + 19 L-phenylalanine + 33 L-valine | cytoplasm | - | - | -
YCR068W M8 GLNG Golgi N linked glycosylation I sec Och1p complex | 3 GDP-alpha-D-mannose + YCR068W_M8 → 3 GDP + YCR068W_M8_GNG_G1 | Golgi | - | - | -
YCR068W M8 GLNG Golgi N linked glycosylation II sec MPOLI complex | 27 GDP-alpha-D-mannose + YCR068W_M8_GNG_G1 → 27 GDP + YCR068W_M8_GNG_G2 | Golgi | - | - | -
YCR068W M8 GLNG Golgi N linked glycosylation III sec MPoLII complex | 90 GDP-alpha-D-mannose + YCR068W_M8_GNG_G2 → 90 GDP + YCR068W_M8_GNG_G3 | Golgi | - | - | -
YCR068W M8 GLNG Golgi N linked glycosylation II sec Mnn1p Mnn2p Mnn5p complex | 3 GDP-alpha-D-mannose + YCR068W_M8_GNG_G3 → 3 GDP + YCR068W_M8_GNG_G4 | Golgi | - | - | -
YCR068W_M8_GNG_G4 Mature | YCR068W_M8_GNG_G4 → YCR068W_M8_GNG_G4_mature | Golgi | - | - | -
YCR075C_degradation_misfolding_c | YCR075C_misfolding → YCR075C_subunit | cytoplasm | - | - | -
r_YCR075C_subunit_degradation | 338 H2O + 338 ATP + YCR075C_subunit → 338 H+ + 338 phosphate + 2 L-glutamate + 13 L-methionine + 10 L-alanine + 10 L-glutamine + 338 ADP + 12 L-aspartate + 15 L-glycine + 10 L-arginine + 12 L-asparagine + 24 L-serine + 5 L-cysteine + 6 L-histidine + 20 L-isoleucine + 8 L-proline + 14 L-threonine + 10 L-tryptophan + 14 L-tyrosine + 33 L-leucine + 9 L-lysine + 17 L-phenylalanine + 17 L-valine | cytoplasm | - | - | -
YCR075C M8 GLNG Golgi N linked glycosylation I sec Och1p complex | GDP-alpha-D-mannose + YCR075C_M8 → GDP + YCR075C_M8_GNG_G1 | Golgi | - | - | -
YCR075C M8 GLNG Golgi N linked glycosylation II sec MPOLI complex | 9 GDP-alpha-D-mannose + YCR075C_M8_GNG_G1 → 9 GDP + YCR075C_M8_GNG_G2 | Golgi | - | - | -
YCR075C M8 GLNG Golgi N linked glycosylation III sec MPoLII complex | 30 GDP-alpha-D-mannose + YCR075C_M8_GNG_G2 → 30 GDP + YCR075C_M8_GNG_G3 | Golgi | - | - | -
YCR075C M8 GLNG Golgi N linked glycosylation II sec Mnn1p Mnn2p Mnn5p complex | GDP-alpha-D-mannose + YCR075C_M8_GNG_G3 → GDP + YCR075C_M8_GNG_G4 | Golgi | - | - | -
YCR075C_M8_GNG_G4 Mature | YCR075C_M8_GNG_G4 → YCR075C_M8_GNG_G4_mature | Golgi | - | - | -
YCR083W_DSB_PDI_BIP_NEFS_complex Formation of folding complex with Kar2ATP and disulfide bond formation | 3.2 H2O + 3.2 ATP + YCR083W → 3.2 H+ + 3.2 phosphate + 3.2 ADP + YCR083W_Kar2ATPcplx | endoplasmic reticulum | - | - | -
YCR083W DSB ERAD sec Dsk2p Rad23p Uba1p complex | YCR083W_DSB_misf_G6 → YCR083W_misfolding | cytoplasm | - | - | -
YCR083W_degradation_misfolding_c | YCR083W_misfolding → YCR083W_subunit | cytoplasm | - | - | -
r_YCR083W_subunit_degradation | 165 H2O + 165 ATP + YCR083W_subunit → 165 H+ + 165 phosphate + 5 L-glutamate + 7 L-methionine + 7 L-alanine + 5 L-glutamine + 165 ADP + 8 L-aspartate + 6 L-glycine + 5 L-arginine + 4 L-asparagine + 5 L-serine + 4 L-cysteine + L-histidine + 10 L-isoleucine + 8 L-proline + 9 L-threonine + L-tryptophan + 4 L-tyrosine + 12 L-leucine + 13 L-lysine + 6 L-phenylalanine + 8 L-valine | cytoplasm | - | - | -
YCR083W_DSB Mature | YCR083W_DSB → YCR083W_DSB_mature | Golgi | - | - | -
YCR098C_degradation_misfolding_c | YCR098C_misfolding → YCR098C_subunit | cytoplasm | - | - | -
r_YCR098C_subunit_degradation | 673 H2O + 673 ATP + YCR098C_subunit → 673 H+ + 673 phosphate + 25 L-glutamate + 18 L-methionine + 36 L-alanine + 7 L-glutamine + 673 ADP + 18 L-aspartate + 48 L-glycine + 20 L-arginine + 24 L-asparagine + 37 L-serine + 9 L-cysteine + 4 L-histidine + 49 L-isoleucine + 13 L-proline + 37 L-threonine + 10 L-tryptophan + 22 L-tyrosine + 38 L-leucine + 30 L-lysine + 32 L-phenylalanine + 42 L-valine | cytoplasm | - | - | -
YCR098C M8 GLNG Golgi N linked glycosylation I sec Och1p complex | GDP-alpha-D-mannose + YCR098C_M8 → GDP + YCR098C_M8_GNG_G1 | Golgi | - | - | -
YCR098C M8 GLNG Golgi N linked glycosylation II sec MPOLI complex | 9 GDP-alpha-D-mannose + YCR098C_M8_GNG_G1 → 9 GDP + YCR098C_M8_GNG_G2 | Golgi | - | - | -
YCR098C M8 GLNG Golgi N linked glycosylation III sec MPoLII complex | 30 GDP-alpha-D-mannose + YCR098C_M8_GNG_G2 → 30 GDP + YCR098C_M8_GNG_G3 | Golgi | - | - | -
YCR098C M8 GLNG Golgi N linked glycosylation II sec Mnn1p Mnn2p Mnn5p complex | GDP-alpha-D-mannose + YCR098C_M8_GNG_G3 → GDP + YCR098C_M8_GNG_G4 | Golgi | - | - | -
YCR098C_M8_GNG_G4 Mature | YCR098C_M8_GNG_G4 → YCR098C_M8_GNG_G4_mature | Golgi | - | - | -
YDL004W folding into m | YDL004W_peptide → YDL004W_folding | mitochondrion | - | - | -
YDL004W Misfolding | YDL004W_folding → YDL004W_misfolding | mitochondrion | - | - | -
YDL004W Misfolding | YDL004W_misfolding → YDL004W_subunit | mitochondrion | - | - | -
YDL015C ERAD misfold sec Kar2p complex | 8 H2O + 8 ATP + YDL015C → 8 H+ + 8 phosphate + 8 ADP + YDL015C_misf | endoplasmic reticulum | - | - | -
YDL015C_ERAD2B | YDL015C_misf → YDL015C_misf_G1 | endoplasmic reticulum | - | - | -
YDL015C_ER no real function3 | YDL015C_misf_G1 → YDL015C_misf_G2 | endoplasmic reticulum | - | - | -
YDL015C_ER no real function4 | YDL015C_misf_G2 → YDL015C_misf_G3 | endoplasmic reticulum | - | - | -
YDL015C_GPImisfoldII | YDL015C_misf_G3 → YDL015C_misf_G4 | endoplasmic reticulum | - | - | -
YDL015C sec Cue1p Ubc6p Ubc7p Hrd1p Hrd3p Der1p complex | YDL015C_misf_G4 → YDL015C_misf_G5 | endoplasmic reticulum | - | - | -
YDL015C_ERADM2_sec_Cue1p_Ubc6p_Ubc7p_Doa10p_complex | YDL015C_misf_G4 → YDL015C_misf_G5 | endoplasmic reticulum | - | - | -
YDL015C_cycle_accumulation | YDL015C_misf → YDL015C_misf2 | endoplasmic reticulum | - | - | -
YDL015C cycle accumulation sec acc kar2p complex | 80 H2O + 80 ATP + YDL015C_misf2 → 80 H+ + 80 phosphate + 80 ADP + YDL015C_misfolding_acc | endoplasmic reticulum | - | - | -
YDL015C ERAD sec Dsk2p Rad23p Uba1p complex | YDL015C_misf_G6 → YDL015C_misfolding | cytoplasm | - | - | -
YDL015C_degradation_misfolding_c | YDL015C_misfolding → YDL015C_subunit | cytoplasm | - | - | -
r_YDL015C_subunit_degradation | 403 H2O + 403 ATP + YDL015C_subunit → 403 H+ + 403 phosphate + 10 L-glutamate + 5 L-methionine + 13 L-alanine + 8 L-glutamine + 403 ADP + 12 L-aspartate + 14 L-glycine + 12 L-arginine + 15 L-asparagine + 23 L-serine + 3 L-cysteine + 9 L-histidine + 19 L-isoleucine + 12 L-proline + 14 L-threonine + 9 L-tryptophan + 19 L-tyrosine + 36 L-leucine + 25 L-lysine + 34 L-phenylalanine + 19 L-valine | cytoplasm | - | - | -
YDL015C_COPII_TransM_ERGL1B_sec_Sec12p_Sar1p_Sec23p_Sec24p_Bet1p_Bos1p_complex Pre budding complex forming for soluble proteins | H2O + GTP + YDL015C → H+ + phosphate + GDP + YDL015C_COP_coated | endoplasmic reticulum | - | - | -
YDL015C Mature | YDL015C → YDL015C_mature | Golgi | - | - | -
YDL024C_degradation_misfolding_c | YDL024C_misfolding → YDL024C_subunit | cytoplasm | - | - | -
r_YDL024C_subunit_degradation | 582 H2O + 582 ATP + YDL024C_subunit → 582 H+ + 582 phosphate + 28 L-glutamate + 6 L-methionine + 29 L-alanine + 12 L-glutamine + 582 ADP + 26 L-aspartate + 26 L-glycine + 20 L-arginine + 35 L-asparagine + 44 L-serine + 9 L-cysteine + 8 L-histidine + 25 L-isoleucine + 16 L-proline + 28 L-threonine + 7 L-tryptophan + 29 L-tyrosine + 38 L-leucine + 21 L-lysine + 26 L-phenylalanine + 16 L-valine | cytoplasm | - | - | -
YDL024C M8 GLNG Golgi N linked glycosylation I sec Och1p complex | 11 GDP-alpha-D-mannose + YDL024C_M8 → 11 GDP + YDL024C_M8_GNG_G1 | Golgi | - | - | -
YDL024C M8 GLNG Golgi N linked glycosylation II sec MPOLI complex | 99 GDP-alpha-D-mannose + YDL024C_M8_GNG_G1 → 99 GDP + YDL024C_M8_GNG_G2 | Golgi | - | - | -
YDL024C M8 GLNG Golgi N linked glycosylation III sec MPoLII complex | 330 GDP-alpha-D-mannose + YDL024C_M8_GNG_G2 → 330 GDP + YDL024C_M8_GNG_G3 | Golgi | - | - | -
YDL024C M8 GLNG Golgi N linked glycosylation II sec Mnn1p Mnn2p Mnn5p complex | 11 GDP-alpha-D-mannose + YDL024C_M8_GNG_G3 → 11 GDP + YDL024C_M8_GNG_G4 | Golgi | - | - | -
YDL024C_M8_GNG_G4 Mature | YDL024C_M8_GNG_G4 → YDL024C_M8_GNG_G4_mature | Golgi | - | - | -
YDL042C folding into n | YDL042C_peptide → YDL042C_folding | nucleus | - | - | -
YDL042C Misfolding | YDL042C_folding → YDL042C_misfolding | nucleus | - | - | -
YDL042C Misfolding | YDL042C_misfolding → YDL042C_subunit | nucleus | - | - | -
YDL052C ERAD misfold sec Kar2p complex | 8 H2O + 8 ATP + YDL052C → 8 H+ + 8 phosphate + 8 ADP + YDL052C_misf | endoplasmic reticulum | - | - | -
YDL052C_ERAD2B | YDL052C_misf → YDL052C_misf_G1 | endoplasmic reticulum | - | - | -
YDL052C_ER no real function3 | YDL052C_misf_G1 → YDL052C_misf_G2 | endoplasmic reticulum | - | - | -
YDL052C_ER no real function4 | YDL052C_misf_G2 → YDL052C_misf_G3 | endoplasmic reticulum | - | - | -
YDL052C_GPImisfoldII | YDL052C_misf_G3 → YDL052C_misf_G4 | endoplasmic reticulum | - | - | -
YDL052C sec Cue1p Ubc6p Ubc7p Hrd1p Hrd3p Der1p complex | YDL052C_misf_G4 → YDL052C_misf_G5 | endoplasmic reticulum | - | - | -
YDL052C_ERADM2_sec_Cue1p_Ubc6p_Ubc7p_Doa10p_complex | YDL052C_misf_G4 → YDL052C_misf_G5 | endoplasmic reticulum | - | - | -
YDL052C_cycle_accumulation | YDL052C_misf → YDL052C_misf2 | endoplasmic reticulum | - | - | -
YDL052C cycle accumulation sec acc kar2p complex | 80 H2O + 80 ATP + YDL052C_misf2 → 80 H+ + 80 phosphate + 80 ADP + YDL052C_misfolding_acc | endoplasmic reticulum | - | - | -
YDL052C ERAD sec Dsk2p Rad23p Uba1p complex | YDL052C_misf_G6 → YDL052C_misfolding | cytoplasm | - | - | -
YDL052C_degradation_misfolding_c | YDL052C_misfolding → YDL052C_subunit | cytoplasm | - | - | -
r_YDL052C_subunit_degradation | 366 H2O + 366 ATP + YDL052C_subunit → 366 H+ + 366 phosphate + 13 L-glutamate + 10 L-methionine + 16 L-alanine + 9 L-glutamine + 366 ADP + 10 L-aspartate + 19 L-glycine + 9 L-arginine + 14 L-asparagine + 17 L-serine + 5 L-cysteine + 7 L-histidine + 20 L-isoleucine + 15 L-proline + 18 L-threonine + 3 L-tryptophan + 9 L-tyrosine + 25 L-leucine + 29 L-lysine + 12 L-phenylalanine + 23 L-valine | cytoplasm | - | - | -
YDL052C_COPII_TransM_ERGL1B_sec_Sec12p_Sar1p_Sec23p_Sec24p_Bet1p_Bos1p_complex Pre budding complex forming for soluble proteins | H2O + GTP + YDL052C → H+ + phosphate + GDP + YDL052C_COP_coated | endoplasmic reticulum | - | - | -
YDL052C Mature | YDL052C → YDL052C_mature | Golgi | - | - | -
YDL052C_mature_GLER3_final demand | YDL052C_mature → YDL052C_folding | endoplasmic reticulum | - | - | -
YDL066W folding into m | YDL066W_peptide → YDL066W_folding | mitochondrion | - | - | -
YDL066W Misfolding | YDL066W_folding → YDL066W_misfolding | mitochondrion | - | - | -
YDL066W Misfolding | YDL066W_misfolding → YDL066W_subunit | mitochondrion | - | - | -
YDL067C folding into m | YDL067C_peptide → YDL067C_folding | mitochondrion | - | - | -
YDL067C Misfolding | YDL067C_folding → YDL067C_misfolding | mitochondrion | - | - | -
YDL067C Misfolding | YDL067C_misfolding → YDL067C_subunit | mitochondrion | - | - | -
YDL078C folding into p | YDL078C_peptide → YDL078C_folding | peroxisome | - | - | -
YDL078C Misfolding | YDL078C_folding → YDL078C_misfolding | peroxisome | - | - | -
YDL078C Misfolding | YDL078C_misfolding → YDL078C_subunit | peroxisome | - | - | -
YDL080C folding into n | YDL080C_peptide → YDL080C_folding | nucleus | - | - | -
YDL080C Misfolding | YDL080C_folding → YDL080C_misfolding | nucleus | - | - | -
YDL080C Misfolding | YDL080C_misfolding → YDL080C_subunit | nucleus | - | - | -
YDL085W folding into m | YDL085W_peptide → YDL085W_folding | mitochondrion | - | - | -
YDL085W Misfolding | YDL085W_folding → YDL085W_misfolding | mitochondrion | - | - | -
YDL085W Misfolding | YDL085W_misfolding → YDL085W_subunit | mitochondrion | - | - | -
YDL093W_degradation_misfolding_c | YDL093W_misfolding → YDL093W_subunit | cytoplasm | - | - | -
r_YDL093W_subunit_degradation | 965 H2O + 965 ATP + YDL093W_subunit → 965 H+ + 965 phosphate + 37 L-glutamate + 13 L-methionine + 50 L-alanine + 17 L-glutamine + 965 ADP + 21 L-aspartate + 43 L-glycine + 23 L-arginine + 43 L-asparagine + 58 L-serine + 15 L-cysteine + 24 L-histidine + 53 L-isoleucine + 29 L-proline + 35 L-threonine + 18 L-tryptophan + 40 L-tyrosine + 74 L-leucine + 38 L-lysine + 57 L-phenylalanine + 56 L-valine | cytoplasm | - | - | -
YDL093W M8 GLNG Golgi N linked glycosylation I sec Och1p complex | 4 GDP-alpha-D-mannose + YDL093W_M8 → 4 GDP + YDL093W_M8_GNG_G1 | Golgi | - | - | -
YDL093W M8 GLNG Golgi N linked glycosylation II sec MPOLI complex | 36 GDP-alpha-D-mannose + YDL093W_M8_GNG_G1 → 36 GDP + YDL093W_M8_GNG_G2 | Golgi | - | - | -
YDL093W M8 GLNG Golgi N linked glycosylation III sec MPoLII complex | 120 GDP-alpha-D-mannose + YDL093W_M8_GNG_G2 → 120 GDP + YDL093W_M8_GNG_G3 | Golgi | - | - | -
YDL093W M8 GLNG Golgi N linked glycosylation II sec Mnn1p Mnn2p Mnn5p complex | 4 GDP-alpha-D-mannose + YDL093W_M8_GNG_G3 → 4 GDP + YDL093W_M8_GNG_G4 | Golgi | - | - | -
YDL093W_M8_GNG_G4 Mature | YDL093W_M8_GNG_G4 → YDL093W_M8_GNG_G4_mature | Golgi | - | - | -
YDL095W_degradation_misfolding_c | YDL095W_misfolding → YDL095W_subunit | cytoplasm | - | - | -
r_YDL095W_subunit_degradation | 1062 H2O + 1062 ATP + YDL095W_subunit → 1062 H+ + 1062 phosphate + 45 L-glutamate + 23 L-methionine + 56 L-alanine + 25 L-glutamine + 1062 ADP + 36 L-aspartate + 51 L-glycine + 27 L-arginine + 30 L-asparagine + 68 L-serine + 9 L-cysteine + 25 L-histidine + 43 L-isoleucine + 36 L-proline + 43 L-threonine + 20 L-tryptophan + 40 L-tyrosine + 84 L-leucine + 44 L-lysine + 52 L-phenylalanine + 61 L-valine | cytoplasm | - | - | -
YDL095W M8 GLNG Golgi N linked glycosylation I sec Och1p complex | 3 GDP-alpha-D-mannose + YDL095W_M8 → 3 GDP + YDL095W_M8_GNG_G1 | Golgi | - | - | -
YDL095W M8 GLNG Golgi N linked glycosylation II sec MPOLI complex | 27 GDP-alpha-D-mannose + YDL095W_M8_GNG_G1 → 27 GDP + YDL095W_M8_GNG_G2 | Golgi | - | - | -
YDL095W M8 GLNG Golgi N linked glycosylation III sec MPoLII complex | 90 GDP-alpha-D-mannose + YDL095W_M8_GNG_G2 → 90 GDP + YDL095W_M8_GNG_G3 | Golgi | - | - | -
YDL095W M8 GLNG Golgi N linked glycosylation II sec Mnn1p Mnn2p Mnn5p complex | 3 GDP-alpha-D-mannose + YDL095W_M8_GNG_G3 → 3 GDP + YDL095W_M8_GNG_G4 | Golgi | - | - | -
YDL095W_M8_GNG_G4 Mature | YDL095W_M8_GNG_G4 → YDL095W_M8_GNG_G4_mature | Golgi | - | - | -
YDL120W folding into m | YDL120W_peptide → YDL120W_folding | mitochondrion | - | - | -
YDL120W Misfolding | YDL120W_folding → YDL120W_misfolding | mitochondrion | - | - | -
YDL120W Misfolding | YDL120W_misfolding → YDL120W_subunit | mitochondrion | - | - | -
YDL131W folding into m | YDL131W_peptide → YDL131W_folding | mitochondrion | - | - | -
YDL131W Misfolding | YDL131W_folding → YDL131W_misfolding | mitochondrion | - | - | -
YDL131W Misfolding | YDL131W_misfolding → YDL131W_subunit | mitochondrion | - | - | -
YDL142C folding into m | YDL142C_peptide → YDL142C_folding | mitochondrion | - | - | -
YDL142C Misfolding | YDL142C_folding → YDL142C_misfolding | mitochondrion | - | - | -
YDL142C Misfolding | YDL142C_misfolding → YDL142C_subunit | mitochondrion | - | - | -
YDL171C folding into m | YDL171C_peptide → YDL171C_folding | mitochondrion | - | - | -
YDL171C Misfolding | YDL171C_folding → YDL171C_misfolding | mitochondrion | - | - | -
YDL171C Misfolding | YDL171C_misfolding → YDL171C_subunit | mitochondrion | - | - | -
YDL174C folding into m | YDL174C_peptide → YDL174C_folding | mitochondrion | - | - | -
YDL174C Misfolding | YDL174C_folding → YDL174C_misfolding | mitochondrion | - | - | -
YDL174C Misfolding | YDL174C_misfolding → YDL174C_subunit | mitochondrion | - | - | -
YDL178W folding into m | YDL178W_peptide → YDL178W_folding | mitochondrion | - | - | -
YDL178W Misfolding | YDL178W_folding → YDL178W_misfolding | mitochondrion | - | - | -
YDL178W Misfolding | YDL178W_misfolding → YDL178W_subunit | mitochondrion | - | - | -
YDL198C folding into m | YDL198C_peptide → YDL198C_folding | mitochondrion | - | - | -
YDL198C Misfolding | YDL198C_folding → YDL198C_misfolding | mitochondrion | - | - | -
YDL198C Misfolding | YDL198C_misfolding → YDL198C_subunit | mitochondrion | - | - | -
YDL205C folding into n | YDL205C_peptide → YDL205C_folding | nucleus | - | - | -
YDL205C Misfolding | YDL205C_folding → YDL205C_misfolding | nucleus | - | - | -
YDL205C Misfolding | YDL205C_misfolding → YDL205C_subunit | nucleus | - | - | -
YDL210W ERAD misfold sec Kar2p complex | 14 H2O + 14 ATP + YDL210W → 14 H+ + 14 phosphate + 14 ADP + YDL210W_misf | endoplasmic reticulum | - | - | -
YDL210W_ERAD2B | YDL210W_misf → YDL210W_misf_G1 | endoplasmic reticulum | - | - | -
YDL210W_ER no real function3 | YDL210W_misf_G1 → YDL210W_misf_G2 | endoplasmic reticulum | - | - | -
YDL210W_ER no real function4 | YDL210W_misf_G2 → YDL210W_misf_G3 | endoplasmic reticulum | - | - | -
YDL210W_GPImisfoldII | YDL210W_misf_G3 → YDL210W_misf_G4 | endoplasmic reticulum | - | - | -
YDL210W_Survaliancecplx formation of misfoled protein_Yos9p_Hrd3p_Hrd1p_Usa1p_Der1p | YDL210W_misf_G4 → YDL210W_misf_G5 | endoplasmic reticulum | - | - | -
YDL210W_cycle_accumulation | YDL210W_misf → YDL210W_misf2 | endoplasmic reticulum | - | - | -
YDL210W cycle accumulation sec acc kar2p complex | 140 H2O + 140 ATP + YDL210W_misf2 → 140 H+ + 140 phosphate + 140 ADP + YDL210W_misfolding_acc | endoplasmic reticulum | - | - | -
YDL210W ERAD sec Dsk2p Rad23p Uba1p complex | YDL210W_misf_G6 → YDL210W_misfolding | cytoplasm | - | - | -
YDL210W_degradation_misfolding_c | YDL210W_misfolding → YDL210W_subunit | cytoplasm | - | - | -
r_YDL210W_subunit_degradation | 742 H2O + 742 ATP + YDL210W_subunit → 742 H+ + 742 phosphate + 16 L-glutamate + 15 L-methionine + 58 L-alanine + 18 L-glutamine + 742 ADP + 25 L-aspartate + 54 L-glycine + 12 L-arginine + 19 L-asparagine + 48 L-serine + 14 L-cysteine + 5 L-histidine + 59 L-isoleucine + 18 L-proline + 26 L-threonine + 14 L-tryptophan + 24 L-tyrosine + 53 L-leucine + 27 L-lysine + 32 L-phenylalanine + 35 L-valine | cytoplasm | - | - | -
YDL210W_COPII_TransM_ERGL1B_sec_Sec12p_Sar1p_Sec23p_Sec24p_Bet1p_Bos1p_complex Pre budding complex forming for soluble proteins | H2O + GTP + YDL210W → H+ + phosphate + GDP + YDL210W_COP_coated | endoplasmic reticulum | - | - | -
YDL210W Mature | YDL210W → YDL210W_mature | Golgi | - | - | -
YDL215C folding into m | YDL215C_peptide → YDL215C_folding | mitochondrion | - | - | -
YDL215C Misfolding | YDL215C_folding → YDL215C_misfolding | mitochondrion | - | - | -
YDL215C Misfolding | YDL215C_misfolding → YDL215C_subunit | mitochondrion | - | - | -
YDL236W folding into n | YDL236W_peptide → YDL236W_folding | nucleus | - | - | -
YDL236W Misfolding | YDL236W_folding → YDL236W_misfolding | nucleus | - | - | -
YDL236W Misfolding | YDL236W_misfolding → YDL236W_subunit | nucleus | - | - | -
YDL245C ERAD misfold sec Kar2p complex | 14 H2O + 14 ATP + YDL245C → 14 H+ + 14 phosphate + 14 ADP + YDL245C_misf | endoplasmic reticulum | - | - | -
YDL245C_ERAD2B | YDL245C_misf → YDL245C_misf_G1 | endoplasmic reticulum | - | - | -
YDL245C_ER no real function3 | YDL245C_misf_G1 → YDL245C_misf_G2 | endoplasmic reticulum | - | - | -
YDL245C_ER no real function4 | YDL245C_misf_G2 → YDL245C_misf_G3 | endoplasmic reticulum | - | - | -
YDL245C_GPImisfoldII | YDL245C_misf_G3 → YDL245C_misf_G4 | endoplasmic reticulum | - | - | -
YDL245C_Survaliancecplx formation of misfoled protein_Yos9p_Hrd3p_Hrd1p_Usa1p_Der1p | YDL245C_misf_G4 → YDL245C_misf_G5 | endoplasmic reticulum | - | - | -
YDL245C_cycle_accumulation | YDL245C_misf → YDL245C_misf2 | endoplasmic reticulum | - | - | -
YDL245C cycle accumulation sec acc kar2p complex | 140 H2O + 140 ATP + YDL245C_misf2 → 140 H+ + 140 phosphate + 140 ADP + YDL245C_misfolding_acc | endoplasmic reticulum | - | - | -
YDL245C ERAD sec Dsk2p Rad23p Uba1p complex | YDL245C_misf_G6 → YDL245C_misfolding | cytoplasm | - | - | -
YDL245C_degradation_misfolding_c | YDL245C_misfolding → YDL245C_subunit | cytoplasm | - | - | -
r_YDL245C_subunit_degradation | 737 H2O + 737 ATP + YDL245C_subunit → 737 H+ + 737 phosphate + 28 L-glutamate + 17 L-methionine + 39 L-alanine + 14 L-glutamine + 737 ADP + 14 L-aspartate + 52 L-glycine + 17 L-arginine + 19 L-asparagine + 46 L-serine + 14 L-cysteine + 6 L-histidine + 43 L-isoleucine + 24 L-proline + 26 L-threonine + 13 L-tryptophan + 26 L-tyrosine + 52 L-leucine + 30 L-lysine + 42 L-phenylalanine + 46 L-valine | cytoplasm | - | - | -
YDL245C_COPII_TransM_ERGL1B_sec_Sec12p_Sar1p_Sec23p_Sec24p_Bet1p_Bos1p_complex Pre budding complex forming for soluble proteins | H2O + GTP + YDL245C → H+ + phosphate + GDP + YDL245C_COP_coated | endoplasmic reticulum | - | - | -
YDL245C Mature | YDL245C → YDL245C_mature | Golgi | - | - | -
YDL247W ERAD misfold sec Kar2p complex | 15 H2O + 15 ATP + YDL247W → 15 H+ + 15 phosphate + 15 ADP + YDL247W_misf | endoplasmic reticulum | - | - | -
YDL247W_ERAD2B | YDL247W_misf → YDL247W_misf_G1 | endoplasmic reticulum | - | - | -
YDL247W_ER no real function3 | YDL247W_misf_G1 → YDL247W_misf_G2 | endoplasmic reticulum | - | - | -
YDL247W_ER no real function4 | YDL247W_misf_G2 → YDL247W_misf_G3 | endoplasmic reticulum | - | - | -
YDL247W_GPImisfoldII | YDL247W_misf_G3 → YDL247W_misf_G4 | endoplasmic reticulum | - | - | -
YDL247W_Survaliancecplx formation of misfoled protein_Yos9p_Hrd3p_Hrd1p_Usa1p_Der1p | YDL247W_misf_G4 → YDL247W_misf_G5 | endoplasmic reticulum | - | - | -
YDL247W_cycle_accumulation | YDL247W_misf → YDL247W_misf2 | endoplasmic reticulum | - | - | -
YDL247W cycle accumulation sec acc kar2p complex | 150 H2O + 150 ATP + YDL247W_misf2 → 150 H+ + 150 phosphate + 150 ADP + YDL247W_misfolding_acc | endoplasmic reticulum | - | - | -
YDL247W ERAD sec Dsk2p Rad23p Uba1p complex | YDL247W_misf_G6 → YDL247W_misfolding | cytoplasm | - | - | -
YDL247W_degradation_misfolding_c | YDL247W_misfolding → YDL247W_subunit | cytoplasm | - | - | -
r_YDL247W_subunit_degradation | 791 H2O + 791 ATP + YDL247W_subunit → 791 H+ + 791 phosphate + 30 L-glutamate + 13 L-methionine + 44 L-alanine + 15 L-glutamine + 791 ADP + 22 L-aspartate + 43 L-glycine + 24 L-arginine + 20 L-asparagine + 52 L-serine + 18 L-cysteine + 5 L-histidine + 42 L-isoleucine + 23 L-proline + 42 L-threonine + 16 L-tryptophan + 24 L-tyrosine + 66 L-leucine + 40 L-lysine + 38 L-phenylalanine + 33 L-valine | cytoplasm | - | - | -
YDL247W_COPII_TransM_ERGL1B_sec_Sec12p_Sar1p_Sec23p_Sec24p_Bet1p_Bos1p_complex Pre budding complex forming for soluble proteins | H2O + GTP + YDL247W → H+ + phosphate + GDP + YDL247W_COP_coated | endoplasmic reticulum | - | - | -
YDL247W Mature | YDL247W → YDL247W_mature | Golgi | - | - | -
YDR009W folding into n | YDR009W_peptide → YDR009W_folding | nucleus | - | - | -
YDR009W Misfolding | YDR009W_folding → YDR009W_misfolding | nucleus | - | - | -
YDR009W Misfolding | YDR009W_misfolding → YDR009W_subunit | nucleus | - | - | -
YDR019C folding into m | YDR019C_peptide → YDR019C_folding | mitochondrion | - | - | -
YDR019C Misfolding | YDR019C_folding → YDR019C_misfolding | mitochondrion | - | - | -
YDR019C Misfolding | YDR019C_misfolding → YDR019C_subunit | mitochondrion | - | - | -
YDR035W folding into n | YDR035W_peptide → YDR035W_folding | nucleus | - | - | -
YDR035W Misfolding | YDR035W_folding → YDR035W_misfolding | nucleus | - | - | -
YDR035W Misfolding | YDR035W_misfolding → YDR035W_subunit | nucleus | - | - | -
YDR036C folding into m | YDR036C_peptide → YDR036C_folding | mitochondrion | - | - | -
YDR036C Misfolding | YDR036C_folding → YDR036C_misfolding | mitochondrion | - | - | -
YDR036C Misfolding | YDR036C_misfolding → YDR036C_subunit | mitochondrion | - | - | -
YDR038C ERAD misfold sec Kar2p complex | 27 H2O + 27 ATP + YDR038C → 27 H+ + 27 phosphate + 27 ADP + YDR038C_misf | endoplasmic reticulum | - | - | -
YDR038C_ERAD2B | YDR038C_misf → YDR038C_misf_G1 | endoplasmic reticulum | - | - | -
YDR038C_ER no real function3 | YDR038C_misf_G1 → YDR038C_misf_G2 | endoplasmic reticulum | - | - | -
YDR038C_ER no real function4 | YDR038C_misf_G2 → YDR038C_misf_G3 | endoplasmic reticulum | - | - | -
YDR038C_GPImisfoldII | YDR038C_misf_G3 → YDR038C_misf_G4 | endoplasmic reticulum | - | - | -
YDR038C_Survaliancecplx formation of misfoled protein_Yos9p_Hrd3p_Hrd1p_Usa1p_Der1p | YDR038C_misf_G4 → YDR038C_misf_G5 | endoplasmic reticulum | - | - | -
YDR038C_cycle_accumulation | YDR038C_misf → YDR038C_misf2 | endoplasmic reticulum | - | - | -
YDR038C cycle accumulation sec acc kar2p complex | 270 H2O + 270 ATP + YDR038C_misf2 → 270 H+ + 270 phosphate + 270 ADP + YDR038C_misfolding_acc | endoplasmic reticulum | - | - | -
YDR038C ERAD sec Dsk2p Rad23p Uba1p complex | YDR038C_misf_G6 → YDR038C_misfolding | cytoplasm | - | - | -
YDR038C_degradation_misfolding_c | YDR038C_misfolding → YDR038C_subunit | cytoplasm | - | - | -
r_YDR038C_subunit_degradation | 1418 H2O + 1418 ATP + YDR038C_subunit → 1418 H+ + 1418 phosphate + 61 L-glutamate + 30 L-methionine + 80 L-alanine + 28 L-glutamine + 1418 ADP + 70 L-aspartate + 72 L-glycine + 41 L-arginine + 60 L-asparagine + 94 L-serine + 16 L-cysteine + 20 L-histidine + 81 L-isoleucine + 37 L-proline + 69 L-threonine + 16 L-tryptophan + 25 L-tyrosine + 90 L-leucine + 63 L-lysine + 52 L-phenylalanine + 87 L-valine | cytoplasm | - | - | -
YDR038C_COPII_TransM_ERGL1B_sec_Sec12p_Sar1p_Sec23p_Sec24p_Bet1p_Bos1p_complex Pre budding complex forming for soluble proteins | H2O + GTP + YDR038C → H+ + phosphate + GDP + YDR038C_COP_coated | endoplasmic reticulum | - | - | -
YDR038C Mature | YDR038C → YDR038C_mature | Golgi | - | - | -
YDR039C ERAD misfold sec Kar2p complex | 27 H2O + 27 ATP + YDR039C → 27 H+ + 27 phosphate + 27 ADP + YDR039C_misf | endoplasmic reticulum | - | - | -
YDR039C_ERAD2B | YDR039C_misf → YDR039C_misf_G1 | endoplasmic reticulum | - | - | -
YDR039C_ER no real function3 | YDR039C_misf_G1 → YDR039C_misf_G2 | endoplasmic reticulum | - | - | -
YDR039C_ER no real function4 | YDR039C_misf_G2 → YDR039C_misf_G3 | endoplasmic reticulum | - | - | -
YDR039C_GPImisfoldII | YDR039C_misf_G3 → YDR039C_misf_G4 | endoplasmic reticulum | - | - | -
YDR039C_Survaliancecplx formation of misfoled protein_Yos9p_Hrd3p_Hrd1p_Usa1p_Der1p | YDR039C_misf_G4 → YDR039C_misf_G5 | endoplasmic reticulum | - | - | -
YDR039C_cycle_accumulation | YDR039C_misf → YDR039C_misf2 | endoplasmic reticulum | - | - | -
YDR039C cycle accumulation sec acc kar2p complex | 270 H2O + 270 ATP + YDR039C_misf2 → 270 H+ + 270 phosphate + 270 ADP + YDR039C_misfolding_acc | endoplasmic reticulum | - | - | -
YDR039C ERAD sec Dsk2p Rad23p Uba1p complex | YDR039C_misf_G6 → YDR039C_misfolding | cytoplasm | - | - | -
YDR039C_degradation_misfolding_c | YDR039C_misfolding → YDR039C_subunit | cytoplasm | - | - | -
r_YDR039C_subunit_degradation | 1418 H2O + 1418 ATP + YDR039C_subunit → 1418 H+ + 1418 phosphate + 61 L-glutamate + 30 L-methionine + 80 L-alanine + 28 L-glutamine + 1418 ADP + 70 L-aspartate + 73 L-glycine + 41 L-arginine + 61 L-asparagine + 90 L-serine + 16 L-cysteine + 20 L-histidine + 82 L-isoleucine + 38 L-proline + 70 L-threonine + 16 L-tryptophan + 25 L-tyrosine + 89 L-leucine + 63 L-lysine + 52 L-phenylalanine + 87 L-valine | cytoplasm | - | - | -
YDR039C_COPII_TransM_ERGL1B_sec_Sec12p_Sar1p_Sec23p_Sec24p_Bet1p_Bos1p_complex Pre budding complex forming for soluble proteins | H2O + GTP + YDR039C → H+ + phosphate + GDP + YDR039C_COP_coated | endoplasmic reticulum | - | - | -
YDR039C Mature | YDR039C → YDR039C_mature | Golgi | - | - | -
YDR040C ERAD misfold sec Kar2p complex | 27 H2O + 27 ATP + YDR040C → 27 H+ + 27 phosphate + 27 ADP + YDR040C_misf | endoplasmic reticulum | - | - | -
YDR040C_ERAD2B | YDR040C_misf → YDR040C_misf_G1 | endoplasmic reticulum | - | - | -
YDR040C_ER no real function3 | YDR040C_misf_G1 → YDR040C_misf_G2 | endoplasmic reticulum | - | - | -
YDR040C_ER no real function4 | YDR040C_misf_G2 → YDR040C_misf_G3 | endoplasmic reticulum | - | - | -
YDR040C_GPImisfoldII | YDR040C_misf_G3 → YDR040C_misf_G4 | endoplasmic reticulum | - | - | -
YDR040C_Survaliancecplx formation of misfoled protein_Yos9p_Hrd3p_Hrd1p_Usa1p_Der1p | YDR040C_misf_G4 → YDR040C_misf_G5 | endoplasmic reticulum | - | - | -
YDR040C_cycle_accumulation | YDR040C_misf → YDR040C_misf2 | endoplasmic reticulum | - | - | -
YDR040C cycle accumulation sec acc kar2p complex | 270 H2O + 270 ATP + YDR040C_misf2 → 270 H+ + 270 phosphate + 270 ADP + YDR040C_misfolding_acc | endoplasmic reticulum | - | - | -
YDR040C ERAD sec Dsk2p Rad23p Uba1p complex | YDR040C_misf_G6 → YDR040C_misfolding | cytoplasm | - | - | -
YDR040C_degradation_misfolding_c | YDR040C_misfolding → YDR040C_subunit | cytoplasm | - | - | -
r_YDR040C_subunit_degradation | 1418 H2O + 1418 ATP + YDR040C_subunit → 1418 H+ + 1418 phosphate + 60 L-glutamate + 31 L-methionine + 79 L-alanine + 28 L-glutamine + 1418 ADP + 70 L-aspartate + 74 L-glycine + 39 L-arginine + 61 L-asparagine + 88 L-serine + 16 L-cysteine + 22 L-histidine + 83 L-isoleucine + 38 L-proline + 72 L-threonine + 16 L-tryptophan + 25 L-tyrosine + 89 L-leucine + 63 L-lysine + 53 L-phenylalanine + 85 L-valine | cytoplasm | - | - | -
YDR040C_COPII_TransM_ERGL1B_sec_Sec12p_Sar1p_Sec23p_Sec24p_Bet1p_Bos1p_complex Pre budding complex forming for soluble proteins | H2O + GTP + YDR040C → H+ + phosphate + GDP + YDR040C_COP_coated | endoplasmic reticulum | - | - | -
YDR040C Mature | YDR040C → YDR040C_mature | Golgi | - | - | -
YDR044W_DSB_PDI_BIP_NEFS_complex Formation of folding complex with Kar2ATP and disulfide bond formation | 8.225 H2O + 8.225 ATP + YDR044W → 8.225 H+ + 8.225 phosphate + 8.225 ADP + YDR044W_Kar2ATPcplx | endoplasmic reticulum | - | - | -
YDR044W DSB ERAD sec Dsk2p Rad23p Uba1p complex | YDR044W_DSB_misf_G6 → YDR044W_misfolding | cytoplasm | - | - | -
YDR044W_degradation_misfolding_c | YDR044W_misfolding → YDR044W_subunit | cytoplasm | - | - | -
r_YDR044W_subunit_degradation | 426 H2O + 426 ATP + YDR044W_subunit → 426 H+ + 426 phosphate + 21 L-glutamate + 9 L-methionine + 18 L-alanine + 16 L-glutamine + 426 ADP + 23 L-aspartate + 26 L-glycine + 21 L-arginine + 9 L-asparagine + 13 L-serine + 3 L-cysteine + 12 L-histidine + 14 L-isoleucine + 22 L-proline + 24 L-threonine + 8 L-tryptophan + 14 L-tyrosine + 25 L-leucine + 19 L-lysine + 15 L-phenylalanine + 17 L-valine | cytoplasm | - | - | -